Pathway: Pentose and glucuronate interconversions - Salmonella enterica subsp. enterica serovar Newport USMARC-S3124.1
KEGG pathway senn00040
Organism: Salmonella enterica subsp. enterica serovar Newport USMARC-S3124.1 (Prokaryotes > Bacteria > Enterobacteria > Salmonella)
The steps and any description are KEGG's general ones. This genome's genes are matched to them by orthology.
Class: Metabolism > Carbohydrate metabolism

Glucuronate degradation, glucuronate => pyruvate + glyceraldehyde-3P (module M00061, complete in this genome)
Step 1: D-Glucuronate <=> D-Fructuronate (R01482, EC 5.3.1.12). Catalysed by glucuronate isomerase: SN31241_42640.
Step 2: D-Fructuronate <=> D-Mannonate. D-Mannonate + NAD+ <=> D-Fructuronate + NADH + H+ (R02454, EC 1.1.1.57). Catalysed by fructuronate reductase: SN31241_25800, SN31241_42630.
Step 3: D-Mannonate <=> 2-Dehydro-3-deoxy-D-gluconate. D-Mannonate <=> 2-Dehydro-3-deoxy-D-gluconate + H2O (R05606, EC 4.2.1.8). Catalysed by mannonate dehydratase: SN31241_42620; mannonate dehydratase: SN31241_25760.
Step 4: 2-Dehydro-3-deoxy-D-gluconate <=> 2-Dehydro-3-deoxy-6-phospho-D-gluconate. ATP + 2-Dehydro-3-deoxy-D-gluconate <=> ADP + 2-Dehydro-3-deoxy-6-phospho-D-gluconate (R01541, EC 2.7.1.45). Catalysed by 2-dehydro-3-deoxygluconokinase: SN31241_2760.
Step 5: 2-Dehydro-3-deoxy-6-phospho-D-gluconate <=> Pyruvate + D-Glyceraldehyde 3-phosphate. 2-Dehydro-3-deoxy-6-phospho-D-gluconate <=> D-Glyceraldehyde 3-phosphate + Pyruvate (R05605, EC 4.1.2.14). Catalysed by 2-dehydro-3-deoxyphosphogluconate aldolase / (4S)-4-hydroxy-2-oxoglutarate aldolase: SN31241_29830; 2-dehydro-3-deoxy-phosphogluconate aldolase: SN31241_1120.

Further reactions
- UDP-glucose <=> UDP-glucuronate. UDP-glucose + H2O + 2 NAD+ <=> UDP-glucuronate + 2 NADH + 2 H+ (R00286, EC 1.1.1.22). Catalysed by UDPglucose 6-dehydrogenase: SN31241_31830.
- D-Xylulose <=> D-Xylulose 5-phosphate. ATP + D-Xylulose <=> ADP + D-Xylulose 5-phosphate (R01639, EC 2.7.1.17). Catalysed by xylulokinase: SN31241_2230.
- Pectin => Pectate. Pectin + n H2O <=> n Methanol + Pectate (R02362, EC 3.1.1.11). Catalysed by pectinesterase: SN31241_17850.
- D-Glucose 1-phosphate => UDP-glucose. UTP + D-Glucose 1-phosphate <=> Diphosphate + UDP-glucose (R00289, EC 2.7.7.9). Catalysed by UTP--glucose-1-phosphate uridylyltransferase: SN31241_28350, SN31241_32040.
- D-Galacturonate <=> D-Tagaturonate (R01983, EC 5.3.1.12). Catalysed by glucuronate isomerase: SN31241_42640.
- D-Altronate => 2-Dehydro-3-deoxy-D-gluconate. D-Altronate <=> 2-Dehydro-3-deoxy-D-gluconate + H2O (R01540, EC 4.2.1.7). Catalysed by altronate dehydratase small subunit: SN31241_16550; altronate dehydratase large subunit: SN31241_16560.
- L-Gulonate <=> D-Fructuronate. L-Gulonate + NAD+ <=> D-Fructuronate + NADH + H+ (R10848, EC 1.1.1.380). Catalysed by L-gulonate 5-dehydrogenase: SN31241_25770.
- 3-Dehydro-L-gulonate <=> (4R,5S)-4,5,6-Trihydroxy-2,3-dioxohexanoate. 3-Dehydro-L-gulonate + NAD+ <=> (4R,5S)-4,5,6-Trihydroxy-2,3-dioxohexanoate + NADH + H+ (R02637, EC 1.1.1.130). Catalysed by 3-dehydro-L-gulonate 2-dehydrogenase: SN31241_2150.
- 3-Dehydro-L-gulonate <=> (4R,5S)-4,5,6-Trihydroxy-2,3-dioxohexanoate. 3-Dehydro-L-gulonate + NADP+ <=> (4R,5S)-4,5,6-Trihydroxy-2,3-dioxohexanoate + NADPH + H+ (R02639, EC 1.1.1.130). Catalysed by 3-dehydro-L-gulonate 2-dehydrogenase: SN31241_2150.
- 3-Dehydro-L-gulonate => 3-Dehydro-L-gulonate 6-phosphate. 3-Dehydro-L-gulonate + ATP <=> 3-Dehydro-L-gulonate 6-phosphate + ADP (R07127, EC 2.7.1.53). Catalysed by L-xylulokinase: SN31241_2090.
- 3-Dehydro-L-gulonate 6-phosphate => L-Xylulose 5-phosphate. 3-Dehydro-L-gulonate 6-phosphate + H+ <=> L-Xylulose 5-phosphate + CO2 (R07125, EC 4.1.1.85). Catalysed by 3-dehydro-L-gulonate-6-phosphate decarboxylase: SN31241_2080, SN31241_7720.
- L-Xylulose <=> L-Xylulose 5-phosphate. ATP + L-Xylulose <=> ADP + L-Xylulose 5-phosphate (R01901, EC 2.7.1.53). Catalysed by L-xylulokinase: SN31241_2090.
- L-Xylulose <=> L-Xylulose 1-phosphate. ATP + L-Xylulose <=> ADP + L-Xylulose 1-phosphate (R01902, EC 2.7.1.5). Catalysed by rhamnulokinase: SN31241_46860.
- L-Xylulose 1-phosphate <=> Glycerone phosphate + Glycolaldehyde (R01785, EC 4.1.2.19). Catalysed by rhamnulose-1-phosphate aldolase: SN31241_46880.
- 2-Dehydro-3-deoxy-D-xylonate <=> Pyruvate. 2-Dehydro-3-deoxy-D-xylonate <=> Pyruvate + Glycolaldehyde (R01782, EC 4.1.2.28). Catalysed by 2-dehydro-3-deoxy-D-pentonate aldolase: SN31241_3610.
- D-Xylose <=> D-Xylulose (R01432, EC 5.3.1.5). Catalysed by xylose isomerase: SN31241_2220.
- 5-Dehydro-4-deoxy-D-glucuronate <=> (4S)-4,6-Dihydroxy-2,5-dioxohexanoate (R04383, EC 5.3.1.17). Catalysed by 4-deoxy-L-threo-5-hexosulose-uronate ketol-isomerase: SN31241_41310.
- 2-Dehydro-3-deoxy-D-gluconate <=> (4S)-4,6-Dihydroxy-2,5-dioxohexanoate. 2-Dehydro-3-deoxy-D-gluconate + NAD+ <=> (4S)-4,6-Dihydroxy-2,5-dioxohexanoate + NADH + H+ (R01542, EC 1.1.1.127). Catalysed by 2-dehydro-3-deoxy-D-gluconate 5-dehydrogenase: SN31241_41300.
- D-Ribulose 5-phosphate <=> D-Xylulose 5-phosphate (R01529, EC 5.1.3.1). Catalysed by ribulose-phosphate 3-epimerase: SN31241_4040, SN31241_46080.
- D-Arabinose <=> D-Ribulose (R01577, EC 5.3.1.3). Catalysed by L-fucose/D-arabinose isomerase: SN31241_40880.
- D-Ribulose <=> D-Ribulose 5-phosphate. ATP + D-Ribulose <=> ADP + D-Ribulose 5-phosphate (R01526, EC 2.7.1.16). Catalysed by L-ribulokinase: SN31241_10840.
- D-Ribulose => D-Ribulose 1-phosphate. ATP + D-Ribulose <=> ADP + D-Ribulose 1-phosphate (R12695, EC 2.7.1.51). Catalysed by L-fuculokinase: SN31241_40890.
- D-Ribulose 1-phosphate <=> Glycerone phosphate + Glycolaldehyde (R12696, EC 4.1.2.17). Catalysed by L-fuculose-phosphate aldolase: SN31241_40840.
- L-Arabinose <=> L-Ribulose (R01761, EC 5.3.1.4). Catalysed by L-arabinose isomerase: SN31241_10830.
- L-Ribulose <=> L-Ribulose 5-phosphate. ATP + L-Ribulose <=> ADP + L-Ribulose 5-phosphate (R02439, EC 2.7.1.16). Catalysed by L-ribulokinase: SN31241_10840.
- L-Ribulose 5-phosphate <=> L-Xylulose 5-phosphate (R03244, EC 5.1.3.22). Catalysed by L-ribulose-5-phosphate 3-epimerase: SN31241_2070, SN31241_7730.
- L-Ribulose 5-phosphate <=> D-Xylulose 5-phosphate (R05850, EC 5.1.3.4). Catalysed by L-ribulose-5-phosphate 4-epimerase: SN31241_10820, SN31241_2060, SN31241_7740.

Compounds on the reference map, across all species
Pyruvate; 2-Oxoglutarate; UDP-glucose; D-Glucose 1-phosphate; Glycerone phosphate; Glycerol; UDP-glucuronate; D-Xylose; D-Glucuronate; D-Ribulose 5-phosphate; 2-Dehydro-3-deoxy-D-gluconate; D-Arabinose; D-Xylulose 5-phosphate; L-Arabinose; Glycolaldehyde; D-Ribulose; D-Xylulose; L-Xylulose; D-Galacturonate; Xylitol; 2,5-Dioxopentanoate; Pectate; Ribitol; D-Lyxose; D-Xylonate; L-Ribulose; D-Mannonate; L-Arabitol; D-Tagaturonate; 3-Dehydro-L-gulonate; Pectin; CDP-ribitol; L-Gulonate; D-Altronate; D-Fructuronate; D-Ribitol 5-phosphate; L-Ribulose 5-phosphate; L-Lyxose; D-Arabitol; D-Xylonolactone; Digalacturonate; L-Glyceraldehyde; D-Xylono-1,4-lactone; beta-D-Glucuronoside; L-Xylulose 5-phosphate; 2-Dehydro-3-deoxy-D-xylonate; 5-Dehydro-4-deoxy-D-glucuronate; (4S)-4,6-Dihydroxy-2,5-dioxohexanoate; (4R,5S)-4,5,6-Trihydroxy-2,3-dioxohexanoate; D-Glucuronate 1-phosphate; L-Xylonate; L-Lyxonate; 4-(4-Deoxy-alpha-D-gluc-4-enuronosyl)-D-galacturonate; L-Xylulose 1-phosphate; 3-Dehydro-L-gulonate 6-phosphate; L-Galactonate; 2-Dehydro-3-deoxy-L-galactonate; D-Ribulose 1-phosphate; 4-Deoxy-L-threo-hex-4-enopyranuronate

Modules complete in this genome
- Glucuronate degradation, glucuronate => pyruvate + glyceraldehyde-3P (M00061)

Related pathways
- Glycolysis / Gluconeogenesis; Citrate cycle (TCA cycle); Pentose phosphate pathway; Galactose metabolism; Ascorbate and aldarate metabolism; Starch and sucrose metabolism; Amino sugar and nucleotide sugar metabolism; Glycerolipid metabolism; Inositol phosphate metabolism; Riboflavin metabolism
